AGORA2 Cutibacterium acnes HL001PA1: Purine catabolism
Organism: Cutibacterium acnes HL001PA1
13 reactions and 15 genes.

reaction | equation | compartment | EC | gene rule | PMID
5aizc decarboxylase | 5-amino-1-(5-phospho-D-ribosyl)imidazole-4-carboxylate + proton => 5-amino-1-(5-phospho-D-ribosyl)imidazole + Carbon dioxide | cytosol | 4.1.1.21 | (HMPREF9603_RS09640 and HMPREF9603_RS09635) or HMPREF9603_RS09635 or HMPREF9603_RS09640 | -
5-Hydroxyisourate amidohydrolase | 5-Hydroxyisourate + Water <=> 5-Hydroxy-2-oxo-4-ureido-2,5-dihydro-1H-imidazole-5-carboxylate + proton | cytosol | - | WP_002547280.1 or HMPREF9603_RS05290 | -
Adenosine Deaminase | Adenosine + Water + proton => Inosine + Ammonium | cytosol | 3.5.4.4 | WP_032499890.1 or HMPREF9603_RS08330 | -
Purine-Nucleoside Phosphorylase (Inosine) | Inosine + hydrogenphosphate <=> Hypoxanthine + alpha-D-Ribose 1-phosphate | cytosol | 2.4.2.1, 2.4.2.15 | HMPREF9603_RS09550 or WP_002514723.1 | -
Purine-Nucleoside Phosphorylase (Deoxyinosine) | Deoxyinosine + hydrogenphosphate <=> 2-Deoxy-D-ribose 1-phosphate + Hypoxanthine | cytosol | 2.4.2.1, 2.4.2.4 | HMPREF9603_RS09550 or WP_002514723.1 | -
Purine-Nucleoside Phosphorylase (Deoxyadenosine) | 2-deoxyadenosine + hydrogenphosphate <=> 2-Deoxy-D-ribose 1-phosphate + Adenine | cytosol | 2.4.2.1 | HMPREF9603_RS09550 or WP_002514723.1 | -
Purine-Nucleoside Phosphorylase (Deoxyguanosine) | Deoxyguanosine + hydrogenphosphate <=> 2-Deoxy-D-ribose 1-phosphate + Guanine | cytosol | 2.4.2.1, 2.4.2.4 | HMPREF9603_RS09550 or WP_002514723.1 | -
Guanine Deaminase | Guanine + Water + proton => Ammonium + Xanthine | cytosol | 3.5.4.3 | WP_032499890.1 or HMPREF9603_RS08330 | -
Xanthine phosphoribosyltransferase, reversible | Diphosphate + Xanthosine 5-phosphate <=> 5-Phospho-alpha-D-ribose 1-diphosphate + Xanthine | cytosol | 2.4.2.22, 2.4.2.8 | HMPREF9603_RS01815 or HMPREF9603_RS03715 | -
Purine-Nucleoside Phosphorylase (Guanosine) | Guanosine + hydrogenphosphate <=> Guanine + alpha-D-Ribose 1-phosphate | cytosol | 2.4.2.1, 2.4.2.15 | HMPREF9603_RS09550 or WP_002514723.1 | -
Purine nucleoside:orthophosphate ribosyltransferase | Nebularine + hydrogenphosphate <=> Purine + alpha-D-Ribose 1-phosphate | cytosol | - | WP_002514723.1 | -
adenosine hydrolase | Adenosine + Water => Adenine + D-ribose | cytosol | 3.2.2.8 | HMPREF9603_RS0110680 | -
5-Nucleotidase (IMP) | Water + IMP => Inosine + hydrogenphosphate | cytosol | 3.1.3.5, 3.1.3.99 | HMPREF9603_RS10205 or HMPREF9603_RS10210 or HMPREF9603_RS10200 or HMPREF9603_RS12045 | -